Pathway: Microbial metabolism in diverse environments - Rhizobium binxianense (part 2 of 2)
KEGG pathway rbin01120
Organism: Rhizobium binxianense (Prokaryotes > Bacteria > Alphaproteobacteria > Rhizobium)
The steps and any description are KEGG's general ones. This genome's genes are matched to them by orthology.

## Further reactions
  Porphobilinogen <=> Hydroxymethylbilane. 4 Porphobilinogen + H2O <=> Hydroxymethylbilane + 4 Ammonia (R00084, EC 2.5.1.61). Catalysed by hydroxymethylbilane synthase: hemC (PO860_19105).
  Hydroxymethylbilane <=> Uroporphyrinogen III. Hydroxymethylbilane <=> Uroporphyrinogen III + H2O (R03165, EC 4.2.1.75). Catalysed by uroporphyrinogen-III synthase: PO860_19110.
  Uroporphyrinogen III <=> Precorrin 2. 2 S-Adenosyl-L-methionine + Uroporphyrinogen III <=> 2 S-Adenosyl-L-homocysteine + Precorrin 2 (R03194, EC 2.1.1.107). Catalysed by uroporphyrin-III C-methyltransferase / precorrin-2 dehydrogenase / sirohydrochlorin ferrochelatase: cysG (PO860_08505); uroporphyrin-III C-methyltransferase: cobA (PO860_10925).
  Precorrin 2 <=> Sirohydrochlorin. Precorrin 2 + NAD+ <=> Sirohydrochlorin + NADH + H+ (R03947, EC 1.3.1.76). Catalysed by uroporphyrin-III C-methyltransferase / precorrin-2 dehydrogenase / sirohydrochlorin ferrochelatase: cysG.
  Isocitrate <=> Glyoxylate. Isocitrate <=> Succinate + Glyoxylate (R00479, EC 4.1.3.1). Catalysed by isocitrate/methylisocitrate lyase: aceA (PO860_01880).
  3-Phospho-D-glycerate <=> 3-Phosphonooxypyruvate. 3-Phospho-D-glycerate + NAD+ <=> 3-Phosphonooxypyruvate + NADH + H+ (R01513, EC 1.1.1.95). Catalysed by D-3-phosphoglycerate dehydrogenase / 2-oxoglutarate reductase: serA (PO860_16550).
  Glycerone phosphate <=> Methylglyoxal. Glycerone phosphate <=> Methylglyoxal + Orthophosphate (R01016, EC 4.2.3.3). Catalysed by methylglyoxal synthase: PO860_21205.
  D-Fructose 6-phosphate <=> D-Erythrose 4-phosphate. D-Fructose 6-phosphate + Orthophosphate <=> Acetyl phosphate + D-Erythrose 4-phosphate + H2O (R00761, EC 4.1.2.22). Catalysed by xylulose-5-phosphate/fructose-6-phosphate phosphoketolase: PO860_16500.
  D-Fructose 6-phosphate <=> D-Fructose 1,6-bisphosphate. Diphosphate + D-Fructose 6-phosphate <=> Orthophosphate + D-Fructose 1,6-bisphosphate (R00764, EC 2.7.1.90). Catalysed by diphosphate-dependent phosphofructokinase: PO860_13520.
  D-Ribose 5-phosphate <=> 5-Phospho-alpha-D-ribose 1-diphosphate. ATP + D-Ribose 5-phosphate <=> AMP + 5-Phospho-alpha-D-ribose 1-diphosphate (R01049, EC 2.7.6.1). Catalysed by ribose-phosphate pyrophosphokinase: PO860_14355.
  D-Lysine <=> 6-Amino-2-oxohexanoate. D-Lysine + 2-Oxo acid <=> 6-Amino-2-oxohexanoate + D-Amino acid (R02851, EC 2.6.1.21). Catalysed by D-alanine transaminase: PO860_08480.
  L-Serine <=> O-Acetyl-L-serine. L-Serine + Acetyl-CoA <=> O-Acetyl-L-serine + CoA (R00586, EC 2.3.1.30). Catalysed by serine O-acetyltransferase: cysE (PO860_08200), cysE (PO860_17510).
  Hydrogen sulfide + O-Acetyl-L-serine <=> Acetate + L-Cysteine. O-Acetyl-L-serine + Hydrogen sulfide <=> L-Cysteine + Acetate (R00897, EC 2.5.1.47). Catalysed by cysteine synthase: PO860_07195, cysK (PO860_22060).
  L-Serine <=> 5,10-Methylenetetrahydromethanopterin. L-Serine + 5,6,7,8-Tetrahydromethanopterin <=> 5,10-Methylenetetrahydromethanopterin + Glycine + H2O (R09099, EC 2.1.2.1). Catalysed by glycine hydroxymethyltransferase: PO860_05770.
  2-Phospho-D-glycerate <=> 3-Phospho-D-glycerate (R01518, EC 5.4.2.11). Catalysed by 2,3-bisphosphoglycerate-dependent phosphoglycerate mutase: PO860_10230, PO860_21185.
  alpha-D-Glucose 6-phosphate <=> beta-D-Fructose 6-phosphate (R02740, EC 5.3.1.9). Catalysed by glucose-6-phosphate isomerase: pgi.
  Homogentisate <=> 4-Maleylacetoacetate. Homogentisate + Oxygen <=> 4-Maleylacetoacetate (R02519, EC 1.13.11.5). Catalysed by homogentisate 1,2-dioxygenase: hmgA (PO860_07005).
  4-Maleylacetoacetate <=> 4-Fumarylacetoacetate (R03181, EC 5.2.1.2). Catalysed by maleylacetoacetate isomerase: maiA (PO860_07015), maiA (PO860_10520).
  Benzene-1,2,4-triol <=> 2-Maleylacetate. Benzene-1,2,4-triol + Oxygen <=> 2-Maleylacetate (R03891, EC 1.13.11.37). Catalysed by hydroxyquinol 1,2-dioxygenase: PO860_04735.
  Benzene-1,2,4-triol <=> 3-Hydroxy-cis,cis-muconate. Benzene-1,2,4-triol + Oxygen <=> 3-Hydroxy-cis,cis-muconate (R04061, EC 1.13.11.37). Catalysed by hydroxyquinol 1,2-dioxygenase: PO860_04735.
  3-Fumarylpyruvate <=> Fumarate + Pyruvate. 3-Fumarylpyruvate + H2O <=> Fumarate + Pyruvate (R01085, EC 3.7.1.20). Catalysed by fumarylpyruvate hydrolase: PO860_12365.
  Formate <=> CO2. Formate + NAD+ <=> H+ + CO2 + NADH (R00519, EC 1.17.1.9). Catalysed by formate dehydrogenase major subunit: fdhF (PO860_18845); formate dehydrogenase iron-sulfur subunit: PO860_18850; formate dehydrogenase subunit delta: PO860_18835; formate dehydrogenase subunit gamma: PO860_18855.
  4-Hydroxybenzoate <=> 3,4-Dihydroxybenzoate. 4-Hydroxybenzoate + Oxygen + NADPH + H+ <=> 3,4-Dihydroxybenzoate + NADP+ + H2O (R01298, EC 1.14.13.2). Catalysed by p-hydroxybenzoate 3-monooxygenase: pobA (PO860_16510).
  2,3-Dihydroxytoluene <=> 2-Hydroxy-6-keto-2,4-heptadienoate. 2,3-Dihydroxytoluene + Oxygen <=> 2-Hydroxy-6-keto-2,4-heptadienoate (R04089, EC 1.13.11.2). Catalysed by catechol 2,3-dioxygenase: PO860_04265.
  S-(Hydroxymethyl)glutathione <=> S-Formylglutathione. S-(Hydroxymethyl)glutathione + NAD+ <=> S-Formylglutathione + NADH + H+ (R06983, EC 1.1.1.284). Catalysed by S-(hydroxymethyl)glutathione dehydrogenase / alcohol dehydrogenase: PO860_09580.
  D-Gluconic acid <=> 6-Phospho-D-gluconate. ATP + D-Gluconic acid <=> ADP + 6-Phospho-D-gluconate (R01737, EC 2.7.1.12). Catalysed by gluconokinase: PO860_02000.
  L-Aspartate 4-semialdehyde <=> (2S,4S)-4-Hydroxy-2,3,4,5-tetrahydrodipicolinate. L-Aspartate 4-semialdehyde + Pyruvate <=> (2S,4S)-4-Hydroxy-2,3,4,5-tetrahydrodipicolinate + H2O (R10147, EC 4.3.3.7). Catalysed by 4-hydroxy-tetrahydrodipicolinate synthase: dapA (PO860_05150), PO860_12765, PO860_18955.
  2-Oxohept-3-enedioate <=> 2,4-Dihydroxyhept-2-enedioate. 2-Oxohept-3-enedioate + H2O <=> 2,4-Dihydroxyhept-2-enedioate (R04132, EC 4.2.1.-). Catalysed by 2-oxo-hept-3-ene-1,7-dioate hydratase: hpaH (PO860_09950).
  3-Hydroxypimeloyl-CoA <=> 3-Oxopimeloyl-CoA. 3-Hydroxypimeloyl-CoA + NAD+ <=> 3-Oxopimeloyl-CoA + NADH + H+ (R05305, EC 1.1.1.35). Catalysed by 3-hydroxyacyl-CoA dehydrogenase / enoyl-CoA hydratase / 3-hydroxybutyryl-CoA epimerase: PO860_01120.
  Xanthine <=> Urate. Xanthine + NAD+ + H2O <=> Urate + NADH + H+ (R02103, EC 1.17.1.4). Catalysed by xanthine dehydrogenase small subunit: xdhA (PO860_14880); xanthine dehydrogenase large subunit: xdhB (PO860_14885).
  5-Hydroxyisourate <=> 5-Hydroxy-2-oxo-4-ureido-2,5-dihydro-1H-imidazole-5-carboxylate. 5-Hydroxyisourate + H2O <=> 5-Hydroxy-2-oxo-4-ureido-2,5-dihydro-1H-imidazole-5-carboxylate (R06601, EC 3.5.2.17). Catalysed by 5-hydroxyisourate hydrolase: uraH (PO860_14970).
  (S)-Allantoin <=> Allantoate. (S)-Allantoin + H2O <=> Allantoate (R02425, EC 3.5.2.5). Catalysed by allantoinase: PO860_22200; allantoinase: puuE (PO860_14990).
  Urea <=> HCO3- + Ammonia. Urea + 2 H2O <=> HCO3- + 2 Ammonia (R13420, EC 3.5.1.5). Catalysed by urease subunit alpha: ureC (PO860_15770); urease subunit beta: PO860_15785; urease subunit gamma: PO860_15795.
  Ammonia <=> L-Glutamine. ATP + L-Glutamate + Ammonia <=> ADP + Orthophosphate + L-Glutamine (R00253, EC 6.3.1.2). Catalysed by glutamine synthetase: PO860_01840, PO860_04855, glnA (PO860_08950), PO860_13655, PO860_14780.
  (S)-Allantoin <=> (R)(-)-Allantoin (R03925, EC 5.1.99.3). Catalysed by allantoin racemase: PO860_13775.
  Acrylamide <=> Acrylonitrile. Acrylamide <=> Acrylonitrile + H2O (R05379, EC 4.2.1.84). Catalysed by nitrile hydratase subunit alpha: nthA (PO860_12725); nitrile hydratase subunit beta: nthB (PO860_12720).
  3'-Phosphoadenylyl sulfate <=> Adenylyl sulfate. 3'-Phosphoadenylyl sulfate + H2O <=> Adenylyl sulfate + Orthophosphate (R00508, EC 3.1.3.7). Catalysed by 3'(2'), 5'-bisphosphate nucleotidase: cysQ (PO860_15885).
  O-Succinyl-L-homoserine + Hydrogen sulfide <=> L-Homocysteine + Succinate (R01288, EC 2.5.1.-). Catalysed by O-succinylhomoserine sulfhydrylase: PO860_00900.
  3-Oxoadipate <=> 2-Maleylacetate. 3-Oxoadipate + NAD+ <=> 2-Maleylacetate + NADH + H+ (R02988, EC 1.3.1.32). Catalysed by maleylacetate reductase: PO860_04730.
  3-Oxoadipate <=> 2-Maleylacetate. 3-Oxoadipate + NADP+ <=> 2-Maleylacetate + NADPH + H+ (R02989, EC 1.3.1.32). Catalysed by maleylacetate reductase: PO860_04730.
  Thiosulfate <=> Sulfite. Thiosulfate + Cyanide ion <=> Sulfite + Thiocyanate (R01931, EC 2.8.1.1). Catalysed by thiosulfate/3-mercaptopyruvate sulfurtransferase: sseA (PO860_07185).
  D-Glucose 1-phosphate <=> UDP-glucose. UTP + D-Glucose 1-phosphate <=> Diphosphate + UDP-glucose (R00289, EC 2.7.7.9). Catalysed by UTP--glucose-1-phosphate uridylyltransferase: galU (PO860_17155).
  UDP-glucose <=> UDP-glucuronate. UDP-glucose + H2O + 2 NAD+ <=> UDP-glucuronate + 2 NADH + 2 H+ (R00286, EC 1.1.1.22). Catalysed by UDPglucose 6-dehydrogenase: PO860_15430.
  O-Phospho-L-serine <=> L-Serine. O-Phospho-L-serine + H2O <=> L-Serine + Orthophosphate (R00582, EC 3.1.3.3). Catalysed by phosphoserine phosphatase: serB (PO860_12785).
  Ethanol <=> Acetaldehyde. Ethanol + NADP+ <=> Acetaldehyde + NADPH + H+ (R00746, EC 1.1.1.2). Catalysed by alcohol dehydrogenase (NADP+): PO860_12590.
  Ethanol <=> Acetaldehyde. Ethanol + NAD+ <=> Acetaldehyde + NADH + H+ (R00754, EC 1.1.1.1). Catalysed by S-(hydroxymethyl)glutathione dehydrogenase / alcohol dehydrogenase: PO860_09580; alcohol dehydrogenase, propanol-preferring: PO860_04115.
  D-Fructose 1-phosphate <=> Glycerone phosphate. D-Fructose 1-phosphate <=> Glycerone phosphate + D-Glyceraldehyde (R02568, EC 4.1.2.13). Catalysed by fructose-bisphosphate aldolase, class I: PO860_16825; fructose-bisphosphate aldolase, class II: fba.
  alpha-D-Glucose <=> beta-D-Glucose (R01602, EC 5.1.3.3). Catalysed by aldose 1-epimerase: PO860_17890, PO860_19635.
  D-Glucono-1,5-lactone <=> D-Gluconic acid. D-Glucono-1,5-lactone + H2O <=> D-Gluconic acid (R01519, EC 3.1.1.17). Catalysed by gluconolactonase: PO860_17935.
  beta-D-Glucose <=> beta-D-Glucose 6-phosphate. ATP + beta-D-Glucose <=> ADP + beta-D-Glucose 6-phosphate (R01600, EC 2.7.1.2). Catalysed by glucokinase: PO860_21200.
  alpha-D-Glucose <=> alpha-D-Glucose 6-phosphate. ATP + alpha-D-Glucose <=> ADP + alpha-D-Glucose 6-phosphate (R01786, EC 2.7.1.2). Catalysed by glucokinase: PO860_21200.
  D-Glucose 1-phosphate <=> alpha-D-Glucose 6-phosphate (R00959, EC 5.4.2.2). Catalysed by phosphoglucomutase: PO860_17350.
  myo-Inositol <=> 2,4,6/3,5-Pentahydroxycyclohexanone. myo-Inositol + NAD+ <=> 2,4,6/3,5-Pentahydroxycyclohexanone + NADH + H+ (R01183, EC 1.1.1.18). Catalysed by myo-inositol 2-dehydrogenase / D-chiro-inositol 1-dehydrogenase: PO860_02230, iolG (PO860_15115).
  2,4,6/3,5-Pentahydroxycyclohexanone <=> 3D-3,5/4-Trihydroxycyclohexane-1,2-dione. 2,4,6/3,5-Pentahydroxycyclohexanone <=> 3D-3,5/4-Trihydroxycyclohexane-1,2-dione + H2O (R02782, EC 4.2.1.44). Catalysed by inosose dehydratase: iolE (PO860_02260), iolE (PO860_05095).
  3D-3,5/4-Trihydroxycyclohexane-1,2-dione <=> 5-Deoxy-D-glucuronate. 3D-3,5/4-Trihydroxycyclohexane-1,2-dione + H2O <=> 5-Deoxy-D-glucuronate (R08603, EC 3.7.1.22). Catalysed by 3D-(3,5/4)-trihydroxycyclohexane-1,2-dione acylhydrolase (decyclizing): iolD (PO860_05100).
  5-Deoxy-D-glucuronate <=> 2-Deoxy-5-keto-D-gluconic acid (R08503, EC 5.3.1.30). Catalysed by 5-deoxy-glucuronate isomerase: iolB (PO860_05090).
  2-Deoxy-5-keto-D-gluconic acid <=> 2-Deoxy-5-keto-D-gluconic acid 6-phosphate. 2-Deoxy-5-keto-D-gluconic acid + ATP <=> 2-Deoxy-5-keto-D-gluconic acid 6-phosphate + ADP (R05661, EC 2.7.1.92). Catalysed by 5-dehydro-2-deoxygluconokinase: iolC (PO860_05105).
  Benzoyl phosphate <=> Benzoate. Benzoyl phosphate + H2O <=> Benzoate + Orthophosphate (R01421, EC 3.6.1.7). Catalysed by acylphosphatase: PO860_10320.
  D-Glucuronate <=> D-Fructuronate (R01482, EC 5.3.1.12). Catalysed by glucuronate isomerase: uxaC.
  Pyridoxine <=> Pyridoxal. Pyridoxine + NADP+ <=> Pyridoxal + NADPH + H+ (R01708, EC 1.1.1.65). Catalysed by pyridoxine 4-dehydrogenase: PO860_00495.
  Pyridoxamine <=> Pyridoxal. Pyridoxamine + H2O + Oxygen <=> Pyridoxal + Ammonia + Hydrogen peroxide (R01710, EC 1.4.3.5). Catalysed by pyridoxamine 5'-phosphate oxidase: PO860_00450, pdxH (PO860_02960).
  Pyridoxine <=> Pyridoxal. Pyridoxine + Oxygen <=> Pyridoxal + Hydrogen peroxide (R01711, EC 1.4.3.5). Catalysed by pyridoxamine 5'-phosphate oxidase: PO860_00450, pdxH.
  L-Homoserine <=> O-Phospho-L-homoserine. ATP + L-Homoserine <=> ADP + O-Phospho-L-homoserine (R01771, EC 2.7.1.39). Catalysed by homoserine kinase type II: PO860_03050.
  O-Phospho-L-homoserine <=> L-Threonine. O-Phospho-L-homoserine + H2O <=> L-Threonine + Orthophosphate (R01466, EC 4.2.3.1). Catalysed by threonine synthase: thrC (PO860_03155).
  L-Threonine <=> Glycine. L-Threonine <=> Glycine + Acetaldehyde (R00751, EC 4.1.2.48). Catalysed by threonine aldolase: PO860_17185.
  L-Homoserine <=> L-Aspartate 4-semialdehyde. L-Homoserine + NAD+ <=> L-Aspartate 4-semialdehyde + NADH + H+ (R01773, EC 1.1.1.3). Catalysed by homoserine dehydrogenase: PO860_07755.
  L-Homoserine <=> L-Aspartate 4-semialdehyde. L-Homoserine + NADP+ <=> L-Aspartate 4-semialdehyde + NADPH + H+ (R01775, EC 1.1.1.3). Catalysed by homoserine dehydrogenase: PO860_07755.
  L-Homoserine <=> O-Succinyl-L-homoserine. Succinyl-CoA + L-Homoserine <=> CoA + O-Succinyl-L-homoserine (R01777, EC 2.3.1.46). Catalysed by homoserine O-succinyltransferase/O-acetyltransferase: metA (PO860_19640).
  2,4-Diketo-3-deoxy-L-fuconate <=> (S)-Lactate. 2,4-Diketo-3-deoxy-L-fuconate + H2O <=> (S)-Lactate + Pyruvate (R10691, EC 3.7.1.26). Catalysed by 2,4-didehydro-3-deoxy-L-rhamnonate hydrolase: PO860_20350.
  D-Mannonate <=> D-Fructuronate. D-Mannonate + NAD+ <=> D-Fructuronate + NADH + H+ (R02454, EC 1.1.1.57). Catalysed by fructuronate reductase: PO860_20750.
  epsilon-Caprolactone <=> 6-Hydroxyhexanoic acid. epsilon-Caprolactone + H2O <=> 6-Hydroxyhexanoic acid (R03751, EC 3.1.1.17). Catalysed by gluconolactonase: PO860_17935.
  N-Succinyl-LL-2,6-diaminoheptanedioate <=> LL-2,6-Diaminoheptanedioate. N-Succinyl-LL-2,6-diaminoheptanedioate + H2O <=> Succinate + LL-2,6-Diaminoheptanedioate (R02734, EC 3.5.1.18). Catalysed by succinyl-diaminopimelate desuccinylase: dapE (PO860_00320).
  LL-2,6-Diaminoheptanedioate <=> meso-2,6-Diaminoheptanedioate (R02735, EC 5.1.1.7). Catalysed by diaminopimelate epimerase: dapF (PO860_19355).
  meso-2,6-Diaminoheptanedioate <=> L-Lysine. meso-2,6-Diaminoheptanedioate <=> L-Lysine + CO2 (R00451, EC 4.1.1.20). Catalysed by diaminopimelate decarboxylase: lysA (PO860_18520).
  Vanillate <=> 3,4-Dihydroxybenzoate. Vanillate + Tetrahydrofolate <=> 3,4-Dihydroxybenzoate + 5-Methyltetrahydrofolate (R10136, EC 2.1.1.341). Catalysed by vanillate/3-O-methylgallate O-demethylase: PO860_04690.
  (2E)-5-Methylhexa-2,4-dienoyl-CoA <=> 3-Hydroxy-5-methylhex-4-enoyl-CoA. (2E)-5-Methylhexa-2,4-dienoyl-CoA + H2O <=> 3-Hydroxy-5-methylhex-4-enoyl-CoA (R08093, EC 4.2.1.17). Catalysed by enoyl-CoA hydratase: PO860_22225; 3-hydroxyacyl-CoA dehydrogenase / enoyl-CoA hydratase / 3-hydroxybutyryl-CoA epimerase: PO860_01120.
  3-Hydroxy-5-methylhex-4-enoyl-CoA <=> 5-Methyl-3-oxo-4-hexenoyl-CoA. 3-Hydroxy-5-methylhex-4-enoyl-CoA + NAD+ <=> 5-Methyl-3-oxo-4-hexenoyl-CoA + NADH + H+ (R08094, EC 1.1.1.35). Catalysed by 3-hydroxyacyl-CoA dehydrogenase / enoyl-CoA hydratase / 3-hydroxybutyryl-CoA epimerase: PO860_01120.
  2-Chloromaleylacetate <=> 2-Maleylacetate. 2-Chloromaleylacetate + NADH <=> 2-Maleylacetate + NAD+ + Cl- (R05355, EC 1.3.1.32). Catalysed by maleylacetate reductase: PO860_04730.
  O-Phospho-L-serine <=> 3-Phosphonooxypyruvate. O-Phospho-L-serine + 2-Oxoglutarate <=> 3-Phosphonooxypyruvate + L-Glutamate (R04173, EC 2.6.1.52). Catalysed by phosphoserine aminotransferase: PO860_16555.
  2,3,4,5-Tetrahydrodipicolinate <=> (2S,4S)-4-Hydroxy-2,3,4,5-tetrahydrodipicolinate. 2,3,4,5-Tetrahydrodipicolinate + NAD+ + H2O <=> (2S,4S)-4-Hydroxy-2,3,4,5-tetrahydrodipicolinate + NADH + H+ (R04198, EC 1.17.1.8). Catalysed by 4-hydroxy-tetrahydrodipicolinate reductase: dapB (PO860_11735), dapB (PO860_21190).
  2,3,4,5-Tetrahydrodipicolinate <=> (2S,4S)-4-Hydroxy-2,3,4,5-tetrahydrodipicolinate. 2,3,4,5-Tetrahydrodipicolinate + NADP+ + H2O <=> (2S,4S)-4-Hydroxy-2,3,4,5-tetrahydrodipicolinate + NADPH + H+ (R04199, EC 1.17.1.8). Catalysed by 4-hydroxy-tetrahydrodipicolinate reductase: dapB.
  2-Bromomaleylacetate <=> 2-Maleylacetate. 2-Bromomaleylacetate + NADH + H+ <=> 2-Maleylacetate + NAD+ + Bromide (R07781, EC 1.3.1.32). Catalysed by maleylacetate reductase: PO860_04730.
  2,3,4,5-Tetrahydrodipicolinate <=> N-Succinyl-2-L-amino-6-oxoheptanedioate. Succinyl-CoA + 2,3,4,5-Tetrahydrodipicolinate + H2O <=> CoA + N-Succinyl-2-L-amino-6-oxoheptanedioate (R04365, EC 2.3.1.117). Catalysed by 2,3,4,5-tetrahydropyridine-2,6-dicarboxylate N-succinyltransferase: dapD (PO860_00325).
  N-Succinyl-LL-2,6-diaminoheptanedioate <=> N-Succinyl-2-L-amino-6-oxoheptanedioate. N-Succinyl-LL-2,6-diaminoheptanedioate + 2-Oxoglutarate <=> N-Succinyl-2-L-amino-6-oxoheptanedioate + L-Glutamate (R04475, EC 2.6.1.17). Catalysed by acetylornithine/N-succinyldiaminopimelate aminotransferase: PO860_00875.
  3-Sulfocatechol <=> 2-Hydroxymuconate. 3-Sulfocatechol + Oxygen + H2O <=> 2-Hydroxymuconate + Sulfite (R07795, EC 1.13.11.2). Catalysed by catechol 2,3-dioxygenase: PO860_04265.
  Chloroacetic acid <=> Glycolate. Chloroacetic acid + H2O <=> Glycolate + Hydrochloric acid (R05287, EC 3.8.1.2, 3.8.1.3). Catalysed by 2-haloacid dehalogenase: PO860_12930; haloacetate dehalogenase: PO860_00560.
  trans-3-Chloro-2-propene-1-ol <=> trans-3-Chloroallyl aldehyde. trans-3-Chloro-2-propene-1-ol + NAD+ <=> trans-3-Chloroallyl aldehyde + NADH + H+ (R05233, EC 1.1.1.1). Catalysed by S-(hydroxymethyl)glutathione dehydrogenase / alcohol dehydrogenase: PO860_09580; alcohol dehydrogenase, propanol-preferring: PO860_04115.
  cis-3-Chloro-2-propene-1-ol <=> cis-3-Chloroallyl aldehyde. cis-3-Chloro-2-propene-1-ol + NAD+ <=> cis-3-Chloroallyl aldehyde + NADH + H+ (R05234, EC 1.1.1.1). Catalysed by S-(hydroxymethyl)glutathione dehydrogenase / alcohol dehydrogenase: PO860_09580; alcohol dehydrogenase, propanol-preferring: PO860_04115.
  3-Vinylcatechol <=> 2-Hydroxy-6-oxoocta-2,4,7-trienoate. 3-Vinylcatechol + Oxygen <=> 2-Hydroxy-6-oxoocta-2,4,7-trienoate (R05404, EC 1.13.11.2). Catalysed by catechol 2,3-dioxygenase: PO860_04265.
  Phenylpropanoate <=> cis-3-(Carboxy-ethyl)-3,5-cyclo-hexadiene-1,2-diol. Phenylpropanoate + Oxygen + NADH + H+ <=> cis-3-(Carboxy-ethyl)-3,5-cyclo-hexadiene-1,2-diol + NAD+ (R06782, EC 1.14.12.19). Catalysed by 3-phenylpropionate/trans-cinnamate dioxygenase ferredoxin reductase component: PO860_05120, PO860_12020; 3-phenylpropionate/trans-cinnamate dioxygenase ferredoxin component: PO860_12015.
  4-Chlorocatechol <=> 3-Chloro-cis,cis-muconate. 4-Chlorocatechol + Oxygen <=> 3-Chloro-cis,cis-muconate (R04258, EC 1.13.11.1). Catalysed by catechol 1,2-dioxygenase: PO860_09945.
  4-Chlorocatechol <=> 5-Chloro-2-hydroxymuconic semialdehyde. 4-Chlorocatechol + Oxygen <=> 5-Chloro-2-hydroxymuconic semialdehyde (R05406, EC 1.13.11.2). Catalysed by catechol 2,3-dioxygenase: PO860_04265.
  Lactoyl-CoA <=> (S)-Lactate. Lactoyl-CoA + Acetate <=> (S)-Lactate + Acetyl-CoA (R05508, EC 2.8.3.1). Catalysed by propionate CoA-transferase: PO860_06850.
  Urea-1-carboxylate <=> CO2. Urea-1-carboxylate + H2O <=> 2 CO2 + 2 Ammonia (R00005, EC 3.5.1.54). Catalysed by allophanate hydrolase: PO860_09160.
  D-Mannonate <=> 2-Dehydro-3-deoxy-D-gluconate. D-Mannonate <=> 2-Dehydro-3-deoxy-D-gluconate + H2O (R05606, EC 4.2.1.8). Catalysed by mannonate dehydratase: PO860_08690.
  2,5-Dichloro-4-oxohex-2-enedioate <=> 2-Chloro-3-oxoadipate. 2,5-Dichloro-4-oxohex-2-enedioate + 2 NADH + 2 H+ <=> 2-Chloro-3-oxoadipate + Hydrochloric acid + 2 NAD+ (R06848, EC 1.3.1.32). Catalysed by maleylacetate reductase: PO860_04730.
  1-Hydroxymethylnaphthalene <=> 1-Naphthaldehyde. 1-Hydroxymethylnaphthalene + NAD+ <=> 1-Naphthaldehyde + NADH + H+ (R06917, EC 1.1.1.1). Catalysed by S-(hydroxymethyl)glutathione dehydrogenase / alcohol dehydrogenase: PO860_09580; alcohol dehydrogenase, propanol-preferring: PO860_04115.
  (2-Naphthyl)methanol <=> 2-Naphthaldehyde. (2-Naphthyl)methanol + NAD+ <=> 2-Naphthaldehyde + NADH + H+ (R06927, EC 1.1.1.1). Catalysed by S-(hydroxymethyl)glutathione dehydrogenase / alcohol dehydrogenase: PO860_09580; alcohol dehydrogenase, propanol-preferring: PO860_04115.
  Phenylacetonitrile <=> 2-Phenylacetamide. Phenylacetonitrile + H2O <=> 2-Phenylacetamide (R07854, EC 4.2.1.84). Catalysed by nitrile hydratase subunit alpha: nthA; nitrile hydratase subunit beta: nthB.
  Bromoxynil <=> 3,5-Dibromo-4-hydroxybenzamide. Bromoxynil + H2O <=> 3,5-Dibromo-4-hydroxybenzamide (R07780, EC 4.2.1.84). Catalysed by nitrile hydratase subunit alpha: nthA; nitrile hydratase subunit beta: nthB.
  Benzonitrile <=> Benzamide. Benzonitrile + H2O <=> Benzamide (R05596, EC 4.2.1.84). Catalysed by nitrile hydratase subunit alpha: nthA; nitrile hydratase subunit beta: nthB.
  Trinitrotoluene <=> 4-Hydroxylamino-2,6-dinitrotoluene. Trinitrotoluene + 2 NADPH + 2 H+ <=> 4-Hydroxylamino-2,6-dinitrotoluene + 2 NADP+ + H2O (R08014, EC 1.-.-.-). Catalysed by N-ethylmaleimide reductase: PO860_00550, PO860_14160.
  Trinitrotoluene <=> 4-Hydroxylamino-2,6-dinitrotoluene. Trinitrotoluene + 2 NADH + 2 H+ <=> 4-Hydroxylamino-2,6-dinitrotoluene + 2 NAD+ + H2O (R08017, EC 1.-.-.-). Catalysed by N-ethylmaleimide reductase: PO860_00550, PO860_14160.
  Trinitrotoluene <=> 2-Hydroxylamino-4,6-dinitrotoluene. Trinitrotoluene + 2 NADH + 2 H+ <=> 2-Hydroxylamino-4,6-dinitrotoluene + 2 NAD+ + H2O (R08042, EC 1.-.-.-). Catalysed by N-ethylmaleimide reductase: PO860_00550, PO860_14160.
  3-Fluorocatechol <=> 2-Fluoro-cis,cis-muconate. 3-Fluorocatechol + Oxygen <=> 2-Fluoro-cis,cis-muconate (R08114, EC 1.13.11.1). Catalysed by catechol 1,2-dioxygenase: PO860_09945.
  4-Fluorocatechol <=> 3-Fluoro-cis,cis-muconate. 4-Fluorocatechol + Oxygen <=> 3-Fluoro-cis,cis-muconate (R08115, EC 1.13.11.1). Catalysed by catechol 1,2-dioxygenase: PO860_09945.
  L-Fucose <=> L-Fucono-1,5-lactone. L-Fucose + NAD+ <=> L-Fucono-1,5-lactone + NADH + H+ (R08926, EC 1.1.1.122). Catalysed by D-threo-aldose 1-dehydrogenase: PO860_00760, PO860_12990, PO860_13010.
  Tetrachlorocatechol <=> Tetrachloro-cis,cis-muconate. Tetrachlorocatechol + Oxygen <=> Tetrachloro-cis,cis-muconate (R09134, EC 1.13.11.1). Catalysed by catechol 1,2-dioxygenase: PO860_09945.
  2,3,5-Trichloromaleylacetate <=> 2,4-Dichloro-3-oxoadipate. 2,3,5-Trichloromaleylacetate + 2 NADH + 2 H+ <=> 2,4-Dichloro-3-oxoadipate + 2 NAD+ + Hydrochloric acid (R09137, EC 1.3.1.32). Catalysed by maleylacetate reductase: PO860_04730.
  2,3,5-Trichloromaleylacetate <=> 2,4-Dichloro-3-oxoadipate. 2,3,5-Trichloromaleylacetate + 2 NADPH + 2 H+ <=> 2,4-Dichloro-3-oxoadipate + 2 NADP+ + Hydrochloric acid (R09138, EC 1.3.1.32). Catalysed by maleylacetate reductase: PO860_04730.
  2-Chloro-5-methylmaleylacetate <=> 5-Methylmaleylacetate. 2-Chloro-5-methylmaleylacetate + NADH + H+ <=> 5-Methylmaleylacetate + NAD+ + Hydrochloric acid (R09223, EC 1.3.1.32). Catalysed by maleylacetate reductase: PO860_04730.
  5-Methylmaleylacetate <=> 2-Methyl-3-oxoadipate. 5-Methylmaleylacetate + NADH + H+ <=> 2-Methyl-3-oxoadipate + NAD+ (R09224, EC 1.3.1.32). Catalysed by maleylacetate reductase: PO860_04730.
  3-O-Methylgallate <=> Gallate. 3-O-Methylgallate + Tetrahydrofolate <=> Gallate + 5-Methyltetrahydrofolate (R09271, EC 2.1.1.341). Catalysed by vanillate/3-O-methylgallate O-demethylase: PO860_04690.
  1D-chiro-Inositol <=> 1-Keto-D-chiro-inositol. 1D-chiro-Inositol + NAD+ <=> 1-Keto-D-chiro-inositol + NADH + H+ (R09951, EC 1.1.1.369). Catalysed by myo-inositol 2-dehydrogenase / D-chiro-inositol 1-dehydrogenase: PO860_02230, iolG.
  Methanesulfonic acid <=> Sulfite. Methanesulfonic acid + Reduced FMN + Oxygen <=> FMN + Sulfite + H2O + Formaldehyde (R10206, EC 1.14.14.34, 1.14.14.5). Catalysed by FMN reductase: msuE (PO860_11835); alkanesulfonate monooxygenase: PO860_07290, ssuD (PO860_10640), PO860_12075.

## Other genes on the map
  PO860_00595: RbsD/FucU domain-containing protein [K02431; EC 5.1.3.29]
  PO860_00755: RbsD/FucU domain-containing protein [K02431; EC 5.1.3.29]
  PO860_10150: 2Fe-2S iron-sulfur cluster-binding protein [K04755]
  sfnG (PO860_11840): (GenBank) dimethyl sulfone monooxygenase SfnG [K17228; EC 1.14.14.35]

## Modules complete in this genome
  Pentose phosphate pathway (Pentose phosphate cycle) (M00004)
  Pentose phosphate pathway, oxidative phase, glucose-6P => ribulose-5P (M00006)
  Pentose phosphate pathway, non-oxidative phase, fructose-6P => ribose-5P (M00007)
  Entner-Doudoroff pathway, glucose-6P => glyceraldehyde-3P + pyruvate (M00008)
  Assimilatory nitrate reduction, nitrate => ammonia (M00531)
  CAM (Crassulacean acid metabolism), light (M00169)
